Threonine and Lysine Metabolism in Bacillus subtilis subsp. subtilis str. 168
Subsystem of SvH1_transposed_filled_constrained (YahyaFarooqi/AntiGEM), a genome-scale metabolic model of Bacillus subtilis subsp. subtilis str. 168. It holds 9 reactions and 11 genes.
The model file names no subsystems; reactions are grouped by the subsystem or pathway that their identifiers have in BiGG, VMH, KEGG or MetaCyc, so a group may be only a fragment of its pathway.

reaction | equation | compartment | EC | gene rule | PMID
ASPK: Aspartate kinase | L-Aspartate + ATP => 4-Phospho-L-aspartate + ADP | cytosol | 2.7.2.4 | dapG or lysCA or thrD | -
ASAD: Aspartate-semialdehyde dehydrogenase | 4-Phospho-L-aspartate + H+ + NADPH => L-Aspartate 4-semialdehyde + NADP+ + Phosphate | cytosol | 1.2.1.11 | asd | -
DHDPS: Dihydrodipicolinate synthase | L-Aspartate 4-semialdehyde + Pyruvate => 2,3-Dihydrodipicolinate + 2 H2O + H+ | cytosol | - | dapA | -
DHDPRy: Dihydrodipicolinate reductase (NADPH) | 2,3-Dihydrodipicolinate + H+ + NADPH => NADP+ + 2,3,4,5-Tetrahydrodipicolinate | cytosol | 1.3.1.26 | dapB | -
HSDy: Homoserine dehydrogenase (NADPH) | L-Aspartate 4-semialdehyde + H+ + NADPH => L-Homoserine + NADP+ | cytosol | 1.1.1.3 | hom | -
HSK: Homoserine kinase | ATP + L-Homoserine => ADP + H+ + O-Phospho-L-homoserine | cytosol | 2.7.1.39 | thrB | -
THRS: Threonine synthase | H2O + O-Phospho-L-homoserine => Phosphate + L-Threonine | cytosol | 4.2.3.1 | thrC | -
DAPE: Diaminopimelate epimerase | LL-2,6-Diaminoheptanedioate => Meso-2,6-Diaminoheptanedioate | cytosol | 5.1.1.7 | dapF | -
DAPDC: Diaminopimelate decarboxylase | Meso-2,6-Diaminoheptanedioate + H+ => CO2 + L-Lysine | cytosol | 4.1.1.20 | lysA | -

Genes: asd, dapG, lysCA, thrD, lysA, dapF, dapB, dapA, hom, thrB, thrC